One subsystem of AGORA 1.03 Parabacteroides sp. D13, a genome-scale metabolic model of Parabacteroides sp. D13: 11 reactions and 12 genes.

- D-Arabinose 5-phosphate + H2O + Phosphoenolpyruvate <=> 3-Deoxy-D-manno-octulosonate 8-phosphate + phosphate in the cytosol. 3-deoxy-D-manno-octulosonic-acid 8-phosphate synthease, reversible, encoded by 563193.3.peg.3845.
- H2O + 3-Deoxy-D-manno-octulosonate 8-phosphate => 3-Deoxy-D-manno-2-octulosonate + phosphate in the cytosol. 3-deoxy-manno-octulosonate-8-phosphatase (EC 3.1.3.45), encoded by 563193.3.peg.4341.
- CTP + 3-Deoxy-D-manno-2-octulosonate => CMP-3-deoxy-D-manno-octulosonate + Diphosphate in the cytosol. 3-deoxy-manno-octulosonate cytidylyltransferase (EC 2.7.7.38), encoded by 563193.3.peg.2624 or 563193.3.peg.3588.
- CMP-3-deoxy-D-manno-octulosonate + KDO-lipid IV(A) <=> CMP + H+ + KDO(2)-lipid IV(A) in the cytosol. 3-deoxy-D-manno-octulosonic acid transferase, encoded by 563193.3.peg.2918.
- Dodecanoyl-ACP (n-C12:0ACP) + KDO(2)-lipid IV(A) => acyl carrier protein + KDO(2)-lipid IV(A) with laurate in the cytosol. Endotoxin Synthesis (lauroyl transferase) (EC 2.3.1.241), encoded by 563193.3.peg.4028.
- CMP-3-deoxy-D-manno-octulosonate + 2,3,23-Tetrakis(beta-hydroxymyristoyl)-D-glucosaminyl-1,6-beta-D-glucosamine 1,4-bisphosphate => CMP + H+ + KDO-lipid IV(A) in the cytosol. 3-deoxy-D-manno-octulosonic acid transferase (EC 2.4.99.12), encoded by 563193.3.peg.2918.
- dTDP-4-dehydro-6-deoxy-L-mannose(2-) + H+ + NADPH <=> dTDP-L-rhamnose + NADP+ in the cytosol. dTDP-4-dehydrorhamnose reductase, reversible, encoded by 563193.3.peg.3345 or 563193.3.peg.3476.
- (R)-3-Hydroxytetradecanoyl-[acyl-carrier protein] + UDP-3-O-(3-hydroxytetradecanoyl)-D-glucosamine => acyl carrier protein + H+ + UDP-2,3-bis(3-hydroxytetradecanoyl)glucosamine in the cytosol. UDP-3-O-(3-hydroxymyristoyl)glucosamine acyltransferase (EC 2.3.1.191), encoded by 563193.3.peg.3057.
- 2,3-Bis(3-hydroxytetradecanoyl)-beta-D-glucosaminyl 1-phosphate + UDP-2,3-bis(3-hydroxytetradecanoyl)glucosamine => H+ + Lipid A Disaccharide + UDP in the cytosol. Lipid A disaccaride synthase (EC 2.4.1.182), encoded by 563193.3.peg.3593.
- ATP + Lipid A Disaccharide => ADP + H+ + 2,3,23-Tetrakis(beta-hydroxymyristoyl)-D-glucosaminyl-1,6-beta-D-glucosamine 1,4-bisphosphate in the cytosol. Tetraacyldisaccharide 4kinase (EC 2.7.1.130), encoded by 563193.3.peg.727.
- H2O + UDP-2,3-bis(3-hydroxytetradecanoyl)glucosamine => 2 H+ + 2,3-Bis(3-hydroxytetradecanoyl)-beta-D-glucosaminyl 1-phosphate + UMP in the cytosol. UDP-sugar hydrolase (EC 3.6.1.54), encoded by 563193.3.peg.3548.

Subsystem: Lipopolysaccharide biosynthesis